# Cardiolipin Biosynthesis CL(16:1(9Z)/18:0/20:4(5Z,8Z,11Z,14Z)/20:4(8Z,11Z,14Z,17Z)) (SMP0084082, PW085100)

Organism: Caenorhabditis elegans
Category: Metabolite Pathway / Metabolic

## Description
Cardiolipin (CL) is an important component of the inner mitochondrial membrane where it constitutes about 20% of the total lipid composition. It is essential for the optimal function of numerous enzymes that are involved in mitochondrial energy metabolism (Wikipedia). Cardiolipin biosynthesis occurs mainly in the mitochondria, but there also exists an alternative synthesis route for CDP-diacylglycerol that takes place in the endoplasmic reticulum. This second route may supplement this pathway. All membrane-localized enzymes are coloured dark green in the image. First, dihydroxyacetone phosphate (or glycerone phosphate) from glycolysis is used by the cytosolic enzyme glycerol-3-phosphate dehydrogenase [NAD(+)] to synthesize sn-glycerol 3-phosphate. Second, the mitochondrial outer membrane enzyme glycerol-3-phosphate acyltransferase esterifies an acyl-group to the sn-1 position of sn-glycerol 3-phosphate to form 1-acyl-sn-glycerol 3-phosphate (lysophosphatidic acid or LPA). Third, the enzyme 1-acyl-sn-glycerol-3-phosphate acyltransferase converts LPA into phosphatidic acid (PA or 1,2-diacyl-sn-glycerol 3-phosphate) by esterifying an acyl-group to the sn-2 position of the glycerol backbone. PA is then transferred to the inner mitochondrial membrane to continue cardiolipin synthesis. Fourth, magnesium-dependent phosphatidate cytidylyltransferase catalyzes the conversion of PA into CDP-diacylglycerol. Fifth, CDP-diacylglycerol--glycerol-3-phosphate 3-phosphatidyltransferase synthesizes phosphatidylglycerophosphate (PGP). Sixth, phosphatidylglycerophosphatase and protein-tyrosine phosphatase dephosphorylates PGP to form phosphatidylglycerol (PG). Last, cardiolipin synthase catalyzes the synthesis of cardiolipin by transferring a phosphatidyl group from a second CDP-diacylglycerol to PG.

## Proteins
Probable glycerol-3-phosphate dehydrogenase 2 (gpdh-2, P34517); Probable cardiolipin synthase (CMP-forming) (crls-1, O01916); Uncharacterized protein (F13D11.3, Q19388); CDP-diacylglycerol--glycerol-3-phosphate 3-phosphatidyltransferase (pgs-1, Q9BL79); Phosphatidate cytidylyltransferase (cdgs-1, P53439); Putative 1-acyl-sn-glycerol-3-phosphate acyltransferase acl-1 (acl-1, Q93841); Probable glycerol-3-phosphate acyltransferase, mitochondrial (acl-6, Q22949)

## Metabolites
CDP-DG(16:1(9Z)/18:0); CDP-DG(20:4(5Z,8Z,11Z,14Z)/20:4(8Z,11Z,14Z,17Z)); CL(16:1(9Z)/18:0/20:4(5Z,8Z,11Z,14Z)/20:4(8Z,11Z,14Z,17Z)); Coenzyme A; Cytidine monophosphate; Cytidine triphosphate; Dihydroxyacetone phosphate; Glycerol 3-phosphate; Hydrogen Ion; LPA(16:1(9Z)/0:0); NAD; NADH; PA(16:1(9Z)/18:0); PG(16:1(9Z)/18:0); PGP(16:1(9Z)/18:0); Palmitoleyl-CoA; Phosphate; Pyrophosphate; Stearoyl-CoA; Water

## Reactions
1. NADH + Dihydroxyacetone phosphate + Hydrogen Ion => NAD + Glycerol 3-phosphate; catalysed by Glycerol-3-phosphate dehydrogenase [NAD(+)], cytoplasmic (gpdh-2)
2. Palmitoleyl-CoA + Glycerol 3-phosphate => Coenzyme A + LPA(16:1(9Z)/0:0); catalysed by Probable glycerol-3-phosphate acyltransferase, mitochondrial (acl-6)
3. Stearoyl-CoA + LPA(16:1(9Z)/0:0) => Coenzyme A + PA(16:1(9Z)/18:0); catalysed by Putative 1-acyl-sn-glycerol-3-phosphate acyltransferase acl-1 (acl-1)
4. Transport: PA(16:1(9Z)/18:0) [Mitochondrial Outer Membrane] => PA(16:1(9Z)/18:0) [Mitochondrial Inner Membrane]
5. PA(16:1(9Z)/18:0) + Cytidine triphosphate => Pyrophosphate + CDP-DG(16:1(9Z)/18:0); catalysed by Phosphatidate cytidylyltransferase (cdgs-1); EC 2.7.7.41
6. CDP-DG(16:1(9Z)/18:0) + Glycerol 3-phosphate => PGP(16:1(9Z)/18:0) + Cytidine monophosphate; catalysed by CDP-diacylglycerol--glycerol-3-phosphate 3-phosphatidyltransferase (pgs-1); EC 2.7.8.5
7. PGP(16:1(9Z)/18:0) + Water => PG(16:1(9Z)/18:0) + Phosphate; catalysed by Uncharacterized protein (F13D11.3)
8. PG(16:1(9Z)/18:0) + CDP-DG(20:4(5Z,8Z,11Z,14Z)/20:4(8Z,11Z,14Z,17Z)) => Cytidine monophosphate + CL(16:1(9Z)/18:0/20:4(5Z,8Z,11Z,14Z)/20:4(8Z,11Z,14Z,17Z)); catalysed by Probable cardiolipin synthase (CMP-forming) (crls-1)

## Linked pathways
Glycolysis via Dihydroxyacetone phosphate

## References
PMID 22409430, PMID 28978773, PMID 26121959, PMID 7906398, PMID 9851916, PMID 24449268